Path2Models BMID000000140993: Valine, leucine and isoleucine degradation
Organism: Planctomyces brasiliensis (strain ATCC 49424 / DSM 5305 / JCM 21570 / NBRC 103401 / IFAM 1448)
17 reactions and 14 genes.
The model assigns no subsystems; reactions are grouped by the KEGG pathway of their KEGG reaction, so a group may be only a fragment of its pathway. Arrows are two-way because the pipeline did not curate directions.

- CoA + acetoacetyl-CoA(4-) <-> 2 acetyl-CoA(4-) in the intracellular. Acetyl-CoA:acetyl-CoA C-acetyltransferase (EC 2.3.1.16, 2.3.1.9), encoded by Plabr_2887.
- H2O + 3-methylbut-2-enoyl-CoA <-> 3-hydroxyisovaleryl-CoA in the intracellular. 3-Hydroxyisopentyl-CoA hydro-lyase (EC 4.2.1.17), encoded by Plabr_2886.
- H2O + 2-methylbut-2-enoyl-CoA <-> (2S,3S)-3-hydroxy-2-methylbutanoyl-CoA(4-) in the intracellular. (2S,3S)-3-Hydroxy-2-methylbutanoyl-CoA hydro-liase (EC 4.2.1.17), encoded by Plabr_2886.
- H(+) + NADH(2-) + 2-methylacetoacetyl-CoA(4-) <-> (2S,3S)-3-hydroxy-2-methylbutanoyl-CoA(4-) + NAD(+) in the intracellular. (2S,3S)-3-hydroxy-2-methylbutanoyl-CoA:NAD+ oxidoreductase (EC 1.1.1.178, 1.1.1.35), encoded by Plabr_2886.
- H(+) + NADH(2-) + Enzyme N6-(lipoyl)lysine <-> dihydrolipoylprotein + NAD(+) in the intracellular. enzyme N6-(dihydrolipoyl)lysine:NAD+ oxidoreductase (EC 1.8.1.4), encoded by Plabr_0429 or Plabr_4534 or Plabr_0430 or Plabr_0782 or Plabr_2852 or Plabr_2853 or Plabr_4532 or Plabr_4533.
- dihydrolipoylprotein + 2-methylbutanoyl-CoA <-> CoA + [Dihydrolipoyllysine-residue (2-methylpropanoyl)transferase] S-(2-methylbutanoyl)dihydrolipoyllysine in the intracellular. (S)-2-methylbutanoyl-CoA:enzyme N6-(dihydrolipoyl)lysine S-(2-methylbutanoyl)transferase (EC 2.3.1.168), encoded by Plabr_0429 or Plabr_4534.
- H(+) + [Dihydrolipoyllysine-residue (2-methylpropanoyl)transferase] S-(2-methylbutanoyl)dihydrolipoyllysine + Thiamine diphosphate <-> 2-Methyl-1-hydroxybutyl-TPP + Enzyme N6-(lipoyl)lysine in the intracellular. R07604 (EC 1.2.4.4), encoded by Plabr_0429 or Plabr_4534.
- 2 H(+) + (S)-3-methyl-2-oxovalerate + Thiamine diphosphate <-> CO(2) + 2-Methyl-1-hydroxybutyl-TPP in the intracellular. R07603 (EC 1.2.4.4), encoded by Plabr_0429 or Plabr_4534.
- 3-hydroxy-2-isobutyrate + NAD(+) <-> H(+) + NADH(2-) + (S)-methylmalonate semialdehyde in the intracellular. 3-Hydroxy-2-methylpropanoate:NAD+ oxidoreductase (EC 1.1.1.31, 1.1.1.35), encoded by Plabr_2886.
- L-alanine zwitterion + (S)-methylmalonate semialdehyde <-> (S)-3-aminoisobutyric acid zwitterion + pyruvate in the intracellular. L-Alanine:3-oxopropanoate aminotransferase (EC 2.6.1.18), encoded by Plabr_4276.
- H(+) + NADH(2-) + NH4(+) + 4-methyl-2-oxopentanoate <-> L-leucine zwitterion + H2O + NAD(+) in the intracellular. L-leucine:NAD+ oxidoreductase (deaminating) (EC 1.4.1.9), encoded by Plabr_2136 or Plabr_3516.
- 4-methyl-2-oxopentanoate + L-glutamate <-> L-leucine zwitterion + 2-oxoglutarate in the intracellular. L-Leucine:2-oxoglutarate aminotransferase (EC 2.6.1.42, 2.6.1.6, 2.6.1.67), encoded by Plabr_2136 or Plabr_3516 or MetaCyc_GH5Q_2167_MONOMER.
- 3-methyl-2-oxobutanoate + L-glutamate <-> L-valine zwitterion + 2-oxoglutarate in the intracellular. L-Valine:2-oxoglutarate aminotransferase (EC 2.6.1.42, 2.6.1.6), encoded by Plabr_2136 or Plabr_3516 or MetaCyc_GH5Q_2167_MONOMER.
- 2-oxoglutarate + L-isoleucine zwitterion <-> (S)-3-methyl-2-oxovalerate + L-glutamate in the intracellular. L-Isoleucine:2-oxoglutarate aminotransferase (EC 2.6.1.42, 2.6.1.67), encoded by Plabr_2136 or Plabr_3516 or MetaCyc_GH5Q_2167_MONOMER.
- H2O + L-isoleucine zwitterion + dioxygen <-> NH4(+) + hydrogen peroxide + (S)-3-methyl-2-oxovalerate in the intracellular. L-Isoleucine:oxygen oxidoreductase (deaminating) (EC 1.4.3.2), encoded by Plabr_2136 or Plabr_3516.
- H(+) + NADH(2-) + NH4(+) + 3-methyl-2-oxobutanoate <-> L-valine zwitterion + H2O + NAD(+) in the intracellular. L-Valine:NAD+ oxidoreductase(deaminating) (EC 1.4.1.23, 1.4.1.9), encoded by Plabr_2136 or Plabr_3516.
- H2O + methacrylyl-CoA <-> (S)-3-hydroxyisobutyryl-CoA in the intracellular. (S)-3-Hydroxyisobutyryl-CoA hydro-lyase (EC 4.2.1.17), encoded by Plabr_2886.

Genes: Plabr_0429, Plabr_4534, Plabr_0430, Plabr_0782, Plabr_2852, Plabr_2853, Plabr_4532, Plabr_4533, Plabr_2887, Plabr_2886, Plabr_2136, Plabr_3516, MetaCyc_GH5Q_2167_MONOMER, Plabr_4276